84112.3 (emmamglass/Bacterial_Pathogens_GENRE_Database): Thiamine metabolism
Organism: Eggerthella lenta
10 reactions and 12 genes.
The model file names no subsystems; reactions are grouped by the subsystem or pathway that their identifiers have in BiGG, VMH, KEGG or MetaCyc, so a group may be only a fragment of its pathway.
Identifiers like ele:Elen_2064 are KEGG genes, often of other species, which seem to stand in for this genome's matching genes.

reaction | equation | compartment | EC | gene rule | PMID
rxn02485_c: rxn02485 | Toxopyrimidine → AIR | cytosol | - | ele:Elen_2064 | -
rxn31983_c: Hydroxyethylthiazole Kinase | 4-Methyl-5--2-hydroxyethyl-thiazole + ATP ⇌ ADP + H+ + 4-Methyl-5--2-phosphoethyl-thiazole | cytosol | 2.7.1.50 | lros:LROSL1_1279 or ele:Elen_2063 | -
rxn29006_c: Tmp-Ppase | 4-Methyl-5--2-phosphoethyl-thiazole + 4-Amino-2-methyl-5-diphosphomethylpyrimidine + H+ ⇌ Thiamine phosphate + PPi | cytosol | 2.5.1.3 | pbk:Back11_63430 or ele:Elen_1745 or ele:Elen_2062 | -
rxn33098_c: Rxnqt-4191.D | H2O + Thiamine phosphate → Phosphate + H+ + Thiamin | cytosol | 3.1.3.-, 3.1.3.100, 3.1.3.2 | ele:Elen_3056 or psuu:Psuf_007680 | -
rxn32226_c: Thiamine Pyrophosphokinase | Thiamin + ATP ⇌ AMP + TPP + H+ | cytosol | 2.7.6.2 | ele:Elen_2073 | -
rxn31790_c: Thiamin Diphosphate Phosphohydrolase | H2O + TPP ⇌ Phosphate + H+ + Thiamine phosphate | cytosol | 3.6.1.15 | ele:Elen_3056 or psuu:Psuf_007680 | -
rxn38718_c: ATP:thiamin-phosphate phosphotransferase | ATP + Thiamine phosphate → ADP + TPP | cytosol | 2.7.4.16 | pchi:PC41400_04875 | -
rxn27845_c: 1-Deoxy-D-Xylulose-5-Phosphate Synthase | Pyruvate + H+ + Glyceraldehyde3-phosphate → CO2 + 1-deoxy-D-xylulose5-phosphate | cytosol | 2.2.1.7 | ele:Elen_2537 | -
rxn28046_c: Hydroxymethylpyrimidine Kinase (Phosphorylating) | ATP + Toxopyrimidine ⇌ ADP + H+ + 4-Amino-5-phosphomethyl-2-methylpyrimidine | cytosol | 2.7.1.49 | ele:Elen_2061 | -
rxn28109_c: Hydroxymethylpyrimidine Phosphokinase | 4-Amino-5-phosphomethyl-2-methylpyrimidine + ATP ⇌ ADP + 4-Amino-2-methyl-5-diphosphomethylpyrimidine | cytosol | 2.7.4.7 | ele:Elen_2061 | -

Genes: pbk:Back11_63430, ele:Elen_1745, ele:Elen_2062, ele:Elen_2073, ele:Elen_3056, psuu:Psuf_007680, ele:Elen_2064, lros:LROSL1_1279, ele:Elen_2063, ele:Elen_2537, pchi:PC41400_04875, ele:Elen_2061